# Microbial metabolism in diverse environments - Streptomyces ambofaciens (part 2 of 2)
KEGG pathway samb01120
Organism: Streptomyces ambofaciens (Prokaryotes > Bacteria > Actinomycetota > Streptomyces)
The steps and any description are KEGG's general ones. This genome's genes are matched to them by orthology.

## Further reactions
  Dehydro coenzyme F420-0 <=> Coenzyme F420-0. Coenzyme F420-0 + FMN <=> Dehydro coenzyme F420-0 + Reduced FMN (R12720, EC 1.3.8.17). Catalysed by dehydro coenzyme F420 reductase / coenzyme F420-0:L-glutamate ligase / coenzyme F420-1:gamma-L-glutamate ligase: fbiB.
  Pyruvate <=> Acetyl-CoA. Pyruvate + CoA + NAD+ <=> Acetyl-CoA + CO2 + NADH + H+ (R00209, EC 1.2.1.104). Catalysed by pyruvate dehydrogenase E1 component: aceE (SAM23877_0476), aceE (SAM23877_2278), aceE (SAM23877_2440); dihydrolipoyl dehydrogenase: SAM23877_2275, SAM23877_5796; pyruvate dehydrogenase E2 component (dihydrolipoyllysine-residue acetyltransferase): dlaT (SAM23877_2276).
  Succinate semialdehyde <=> Succinate. Succinate semialdehyde + NAD+ + H2O <=> Succinate + NADH + H+ (R00713, EC 1.2.1.16). Catalysed by succinate-semialdehyde dehydrogenase / glutarate-semialdehyde dehydrogenase: gabD.
  Succinate semialdehyde <=> Succinate. Succinate semialdehyde + NADP+ + H2O <=> Succinate + NADPH + H+ (R00714, EC 1.2.1.16, 1.2.1.79). Catalysed by succinate-semialdehyde dehydrogenase / glutarate-semialdehyde dehydrogenase: gabD.
  (S)-3-Hydroxybutanoyl-CoA <=> Acetoacetyl-CoA. (S)-3-Hydroxybutanoyl-CoA + NADP+ <=> Acetoacetyl-CoA + NADPH + H+ (R01976, EC 1.1.1.157). Catalysed by 3-hydroxybutyryl-CoA dehydrogenase: fadB, paaH, hbd, SAM23877_6070, SAM23877_6561.
  Oxaloacetate <=> Phosphoenolpyruvate. GTP + Oxaloacetate <=> GDP + Phosphoenolpyruvate + CO2 (R00431, EC 4.1.1.32). Catalysed by phosphoenolpyruvate carboxykinase (GTP): pckG (SAM23877_4794).
  Oxaloacetate <=> Phosphoenolpyruvate. ITP + Oxaloacetate <=> IDP + Phosphoenolpyruvate + CO2 (R00726, EC 4.1.1.32). Catalysed by phosphoenolpyruvate carboxykinase (GTP): pckG.
  Adipate semialdehyde <=> Adipate. Adipate semialdehyde + NADP+ + H2O <=> Adipate + NADPH + H+ (R05099, EC 1.2.1.4). Catalysed by NADP-dependent aldehyde dehydrogenase: aldH (SAM23877_1946).
  L-Glutamate <=> L-Glutamine. 2 L-Glutamate + NADP+ <=> L-Glutamine + 2-Oxoglutarate + NADPH + H+ (R00114, EC 1.4.1.13). Catalysed by glutamate synthase (NADPH) large chain: gltB; glutamate synthase (NADPH) small chain: gltD.
  L-Glutamate <=> 2-Oxoglutarate. L-Glutamate + NAD+ + H2O <=> 2-Oxoglutarate + Ammonia + NADH + H+ (R00243, EC 1.4.1.2). Catalysed by glutamate dehydrogenase: gdhB (SAM23877_3038).
  2-Oxoglutarate <=> Succinyl-CoA. 2-Oxoglutarate + CoA + NAD+ <=> Succinyl-CoA + CO2 + NADH + H+ (R08549, EC 1.2.1.105). Catalysed by dihydrolipoyl dehydrogenase: SAM23877_2275, SAM23877_5796; multifunctional 2-oxoglutarate metabolism enzyme: kgd (SAM23877_5057).
  L-Glutamate <=> 4-Aminobutanoate. L-Glutamate <=> 4-Aminobutanoate + CO2 (R00261, EC 4.1.1.15). Catalysed by glutamate decarboxylase: gadB (SAM23877_4149).
  4-Aminobutanoate <=> Succinate semialdehyde. 4-Aminobutanoate + 2-Oxoglutarate <=> Succinate semialdehyde + L-Glutamate (R01648, EC 2.6.1.19). Catalysed by 4-aminobutyrate aminotransferase: SAM23877_1053, SAM23877_6028; 4-aminobutyrate aminotransferase / (S)-3-amino-2-methylpropionate transaminase / 5-aminovalerate transaminase: gabT.
  L-Glutamate <=> L-Glutamyl-tRNA(Glu). tRNA(Glu) + L-Glutamate + ATP <=> L-Glutamyl-tRNA(Glu) + Diphosphate + AMP (R05578, EC 6.1.1.17). Catalysed by glutamyl-tRNA synthetase: gltX (SAM23877_5302).
  L-Glutamyl-tRNA(Glu) <=> (S)-4-Amino-5-oxopentanoate. L-Glutamyl-tRNA(Glu) + NADPH + H+ <=> (S)-4-Amino-5-oxopentanoate + tRNA(Glu) + NADP+ (R04109, EC 1.2.1.70). Catalysed by glutamyl-tRNA reductase: hemA (SAM23877_4240).
  (S)-4-Amino-5-oxopentanoate <=> 5-Aminolevulinate. 5-Aminolevulinate <=> (S)-4-Amino-5-oxopentanoate (R02272, EC 5.4.3.8). Catalysed by glutamate-1-semialdehyde 2,1-aminomutase: hemL (SAM23877_4287).
  5-Aminolevulinate <=> Porphobilinogen. 2 5-Aminolevulinate <=> Porphobilinogen + 2 H2O (R00036, EC 4.2.1.24). Catalysed by porphobilinogen synthase: hemB (SAM23877_4245).
  Porphobilinogen <=> Hydroxymethylbilane. 4 Porphobilinogen + H2O <=> Hydroxymethylbilane + 4 Ammonia (R00084, EC 2.5.1.61). Catalysed by hydroxymethylbilane synthase: hemC (SAM23877_0864), hemC (SAM23877_4241).
  Hydroxymethylbilane <=> Uroporphyrinogen III. Hydroxymethylbilane <=> Uroporphyrinogen III + H2O (R03165, EC 4.2.1.75). Catalysed by uroporphyrinogen-III synthase: SAM23877_2994; uroporphyrinogen III methyltransferase / synthase: SAM23877_4242.
  Uroporphyrinogen III <=> Precorrin 2. 2 S-Adenosyl-L-methionine + Uroporphyrinogen III <=> 2 S-Adenosyl-L-homocysteine + Precorrin 2 (R03194, EC 2.1.1.107). Catalysed by uroporphyrin-III C-methyltransferase / precorrin-2 dehydrogenase / sirohydrochlorin ferrochelatase: SAM23877_1607; uroporphyrinogen III methyltransferase / synthase: SAM23877_4242.
  Precorrin 2 <=> Sirohydrochlorin. Precorrin 2 + NAD+ <=> Sirohydrochlorin + NADH + H+ (R03947, EC 1.3.1.76). Catalysed by uroporphyrin-III C-methyltransferase / precorrin-2 dehydrogenase / sirohydrochlorin ferrochelatase: SAM23877_1607.
  3-Phospho-D-glycerate <=> 3-Phosphonooxypyruvate. 3-Phospho-D-glycerate + NAD+ <=> 3-Phosphonooxypyruvate + NADH + H+ (R01513, EC 1.1.1.95). Catalysed by D-3-phosphoglycerate dehydrogenase / 2-oxoglutarate reductase: serA (SAM23877_5265).
  D-Fructose 6-phosphate <=> D-Erythrose 4-phosphate. D-Fructose 6-phosphate + Orthophosphate <=> Acetyl phosphate + D-Erythrose 4-phosphate + H2O (R00761, EC 4.1.2.22). Catalysed by xylulose-5-phosphate/fructose-6-phosphate phosphoketolase: SAM23877_6911.
  D-Fructose 6-phosphate <=> D-Fructose 1,6-bisphosphate. Diphosphate + D-Fructose 6-phosphate <=> Orthophosphate + D-Fructose 1,6-bisphosphate (R00764, EC 2.7.1.90). Catalysed by ATP-dependent phosphofructokinase / diphosphate-dependent phosphofructokinase: pfkA.
  D-Ribose 5-phosphate <=> 5-Phospho-alpha-D-ribose 1-diphosphate. ATP + D-Ribose 5-phosphate <=> AMP + 5-Phospho-alpha-D-ribose 1-diphosphate (R01049, EC 2.7.6.1). Catalysed by ribose-phosphate pyrophosphokinase: prsA (SAM23877_3172), SAM23877_6738.
  Hydrogen sulfide + O-Acetyl-L-serine <=> Acetate + L-Cysteine. O-Acetyl-L-serine + Hydrogen sulfide <=> L-Cysteine + Acetate (R00897, EC 2.5.1.47). Catalysed by cysteine synthase: SAM23877_1124.
  L-Serine <=> 5,10-Methylenetetrahydromethanopterin. L-Serine + 5,6,7,8-Tetrahydromethanopterin <=> 5,10-Methylenetetrahydromethanopterin + Glycine + H2O (R09099, EC 2.1.2.1). Catalysed by glycine hydroxymethyltransferase: glyA.
  2-Phospho-D-glycerate <=> 3-Phospho-D-glycerate (R01518, EC 5.4.2.11). Catalysed by 2,3-bisphosphoglycerate-dependent phosphoglycerate mutase: gpmA (SAM23877_3487); 2,3-bisphosphoglycerate-dependent phosphoglycerate mutase: SAM23877_3928, SAM23877_4044, SAM23877_6505.
  alpha-D-Glucose 6-phosphate <=> beta-D-Fructose 6-phosphate (R02740, EC 5.3.1.9). Catalysed by glucose-6-phosphate isomerase: pgi.
  Homogentisate <=> 4-Maleylacetoacetate. Homogentisate + Oxygen <=> 4-Maleylacetoacetate (R02519, EC 1.13.11.5). Catalysed by homogentisate 1,2-dioxygenase: hmgA (SAM23877_1773).
  2,5-Dihydroxybenzoate <=> Maleylpyruvate. 2,5-Dihydroxybenzoate + Oxygen <=> Maleylpyruvate (R02656, EC 1.13.11.4). Catalysed by gentisate 1,2-dioxygenase: SAM23877_1104.
  Maleylpyruvate <=> 3-Fumarylpyruvate (R03868, EC 5.2.1.4). Catalysed by maleylpyruvate isomerase: SAM23877_2036.
  4-Hydroxybenzoate <=> Phenol. 4-Hydroxybenzoate <=> Phenol + CO2 (R01238, EC 4.1.1.61). Catalysed by flavin prenyltransferase: SAM23877_4306.
  3,4-Dihydroxybenzoate <=> 3-Carboxy-cis,cis-muconate. 3,4-Dihydroxybenzoate + Oxygen <=> 3-Carboxy-cis,cis-muconate (R01631, EC 1.13.11.3). Catalysed by protocatechuate 3,4-dioxygenase, alpha subunit: SAM23877_6353; protocatechuate 3,4-dioxygenase, beta subunit: pcaH (SAM23877_6354).
  4-Hydroxybenzoate <=> 3,4-Dihydroxybenzoate. 4-Hydroxybenzoate + Oxygen + NADPH + H+ <=> 3,4-Dihydroxybenzoate + NADP+ + H2O (R01298, EC 1.14.13.2). Catalysed by p-hydroxybenzoate 3-monooxygenase: pobA (SAM23877_3136).
  3-Hydroxybenzoate <=> 2,5-Dihydroxybenzoate. 3-Hydroxybenzoate + Oxygen + NADH + H+ <=> 2,5-Dihydroxybenzoate + NAD+ + H2O (R02589, EC 1.14.13.24). Catalysed by 3-hydroxybenzoate 6-monooxygenase: mhbM (SAM23877_1103).
  S-(Hydroxymethyl)glutathione <=> S-Formylglutathione. S-(Hydroxymethyl)glutathione + NAD+ <=> S-Formylglutathione + NADH + H+ (R06983, EC 1.1.1.284). Catalysed by S-(hydroxymethyl)glutathione dehydrogenase / alcohol dehydrogenase: SAM23877_1765.
  3-Hydroxybenzaldehyde <=> 3-Hydroxybenzoate. 3-Hydroxybenzaldehyde + NAD+ + H2O <=> 3-Hydroxybenzoate + NADH + H+ (R07667, EC 1.2.1.28). Catalysed by benzaldehyde dehydrogenase (NAD): xylC.
  4-Hydroxybenzaldehyde <=> 4-Hydroxybenzoate. 4-Hydroxybenzaldehyde + NAD+ + H2O <=> 4-Hydroxybenzoate + NADH + H+ (R01293, EC 1.2.1.28). Catalysed by benzaldehyde dehydrogenase (NAD): xylC.
  D-Gluconic acid <=> 6-Phospho-D-gluconate. ATP + D-Gluconic acid <=> ADP + 6-Phospho-D-gluconate (R01737, EC 2.7.1.12). Catalysed by gluconokinase: idnK (SAM23877_1738).
  L-Aspartate 4-semialdehyde <=> (2S,4S)-4-Hydroxy-2,3,4,5-tetrahydrodipicolinate. L-Aspartate 4-semialdehyde + Pyruvate <=> (2S,4S)-4-Hydroxy-2,3,4,5-tetrahydrodipicolinate + H2O (R10147, EC 4.3.3.7). Catalysed by 4-hydroxy-tetrahydrodipicolinate synthase: SAM23877_0388, SAM23877_1964, dapA (SAM23877_1985), dapA (SAM23877_5446).
  L-2,4-Diaminobutanoate <=> 1,3-Diaminopropane. L-2,4-Diaminobutanoate <=> 1,3-Diaminopropane + CO2 (R07650, EC 4.1.1.86). Catalysed by L-2,4-diaminobutyrate decarboxylase: rhbB (SAM23877_2103), desA.
  Ectoine <=> 5-Hydroxyectoine. Ectoine + 2-Oxoglutarate + Oxygen <=> 5-Hydroxyectoine + Succinate + CO2 (R08050, EC 1.14.11.55). Catalysed by ectoine hydroxylase: ectD (SAM23877_1941).
  3-Hydroxypimeloyl-CoA <=> 3-Oxopimeloyl-CoA. 3-Hydroxypimeloyl-CoA + NAD+ <=> 3-Oxopimeloyl-CoA + NADH + H+ (R05305, EC 1.1.1.35). Catalysed by 3-hydroxyacyl-CoA dehydrogenase / enoyl-CoA hydratase / 3-hydroxybutyryl-CoA epimerase: SAM23877_6384.
  3-Oxopimeloyl-CoA <=> Glutaryl-CoA. 3-Oxopimeloyl-CoA + CoA <=> Glutaryl-CoA + Acetyl-CoA (R05586, EC 2.3.1.16). Catalysed by acetyl-CoA acyltransferase: fadA.
  Xanthine <=> Urate. Xanthine + NAD+ + H2O <=> Urate + NADH + H+ (R02103, EC 1.17.1.4). Catalysed by xanthine dehydrogenase YagR molybdenum-binding subunit: SAM23877_1214, SAM23877_6851; xanthine dehydrogenase YagS FAD-binding subunit: yagS (SAM23877_1215), yagS (SAM23877_6852); xanthine dehydrogenase YagT iron-sulfur-binding subunit: SAM23877_1216, SAM23877_6853.
  Urate <=> 5-Hydroxyisourate. Urate + Oxygen + H2O <=> 5-Hydroxyisourate + Hydrogen peroxide (R02106, EC 1.7.3.3). Catalysed by urate oxidase: uox (SAM23877_5951).
  5-Hydroxyisourate <=> 5-Hydroxy-2-oxo-4-ureido-2,5-dihydro-1H-imidazole-5-carboxylate. 5-Hydroxyisourate + H2O <=> 5-Hydroxy-2-oxo-4-ureido-2,5-dihydro-1H-imidazole-5-carboxylate (R06601, EC 3.5.2.17). Catalysed by 5-hydroxyisourate hydrolase: SAM23877_5950.
  5-Hydroxy-2-oxo-4-ureido-2,5-dihydro-1H-imidazole-5-carboxylate <=> (S)-Allantoin. 5-Hydroxy-2-oxo-4-ureido-2,5-dihydro-1H-imidazole-5-carboxylate <=> (S)-Allantoin + CO2 (R06604, EC 4.1.1.97). Catalysed by 2-oxo-4-hydroxy-4-carboxy-5-ureidoimidazoline decarboxylase: SAM23877_4676, SAM23877_5949.
  (S)-Allantoin <=> Allantoate. (S)-Allantoin + H2O <=> Allantoate (R02425, EC 3.5.2.5). Catalysed by allantoinase: allB (SAM23877_5971).
  Allantoate <=> (S)-Ureidoglycolate + Urea. Allantoate + H2O <=> (S)-Ureidoglycolate + Urea (R02422, EC 3.5.3.4). Catalysed by allantoicase: alc (SAM23877_5972).
  Urea <=> HCO3- + Ammonia. Urea + 2 H2O <=> HCO3- + 2 Ammonia (R13420, EC 3.5.1.5). Catalysed by urease subunit alpha: ureC (SAM23877_0071), ureC (SAM23877_1319), ureC (SAM23877_5278), ureC (SAM23877_7601); urease subunit beta: ureB (SAM23877_1320); urease subunit gamma: ureA (SAM23877_1321); urease subunit gamma/beta: ureAB (SAM23877_0070), ureAB (SAM23877_5277), ureAB (SAM23877_7602).
  Ammonia <=> L-Glutamine. ATP + L-Glutamate + Ammonia <=> ADP + Orthophosphate + L-Glutamine (R00253, EC 6.3.1.2). Catalysed by glutamine synthetase: SAM23877_0177, SAM23877_1667, glnA (SAM23877_2293), glnII (SAM23877_2301), glnA (SAM23877_2329), SAM23877_6449, SAM23877_7496.
  (S)-Allantoin <=> (R)(-)-Allantoin (R03925, EC 5.1.99.3). Catalysed by allantoin racemase: SAM23877_0707.
  1,3,7-Trimethyluric acid <=> 3,6,8-Trimethylallantoin. 1,3,7-Trimethyluric acid + Oxygen + 2 H2O <=> 3,6,8-Trimethylallantoin + CO2 + Hydrogen peroxide (R07981, EC 1.7.3.3). Catalysed by urate oxidase: uox.
  Acrylic acid <=> Propenoyl-CoA. Acetyl-CoA + Acrylic acid <=> Acetate + Propenoyl-CoA (R05509, EC 2.8.3.12). Catalysed by glutaconate CoA-transferase, subunit A: catI (SAM23877_6563); glutaconate CoA-transferase, subunit B: catJ (SAM23877_6562).
  Acrylic acid <=> Acrylamide. Acrylic acid + Ammonia <=> Acrylamide + H2O (R05551, EC 3.5.1.4). Catalysed by amidase: amiB (SAM23877_6591).
  Sulfite <=> Sulfate. Sulfite + Oxygen + H2O <=> Sulfate + Hydrogen peroxide (R00533, EC 1.8.3.1). Catalysed by sulfite oxidase: SAM23877_0952.
  O-Succinyl-L-homoserine + Hydrogen sulfide <=> L-Homocysteine + Succinate (R01288, EC 2.5.1.48). Catalysed by cystathionine gamma-synthase: metB (SAM23877_4774).
  Anthranilate <=> Anthraniloyl-CoA. ATP + Anthranilate + CoA <=> AMP + Diphosphate + Anthraniloyl-CoA (R00982, EC 6.2.1.32). Catalysed by 2-aminobenzoate-CoA ligase: SAM23877_5697.
  Anthraniloyl-CoA <=> 2-Amino-5-oxocyclohex-1-enecarbonyl-CoA. Anthraniloyl-CoA + Oxygen + 2 NADH + 2 H+ <=> 2-Amino-5-oxocyclohex-1-enecarbonyl-CoA + H2O + 2 NAD+ (R03998, EC 1.14.13.40). Catalysed by anthraniloyl-CoA monooxygenase: SAM23877_5695.
  Anthraniloyl-CoA <=> 2-Amino-5-oxocyclohex-1-enecarbonyl-CoA. Anthraniloyl-CoA + Oxygen + 2 NADPH + 2 H+ <=> 2-Amino-5-oxocyclohex-1-enecarbonyl-CoA + H2O + 2 NADP+ (R03999, EC 1.14.13.40). Catalysed by anthraniloyl-CoA monooxygenase: SAM23877_5695.
  Thiosulfate <=> Sulfite. Thiosulfate + Cyanide ion <=> Sulfite + Thiocyanate (R01931, EC 2.8.1.1). Catalysed by thiosulfate/3-mercaptopyruvate sulfurtransferase: SAM23877_3517, sseB (SAM23877_5553).
  D-Glucose 1-phosphate <=> UDP-glucose. UTP + D-Glucose 1-phosphate <=> Diphosphate + UDP-glucose (R00289, EC 2.7.7.9). Catalysed by UTP--glucose-1-phosphate uridylyltransferase: yngB (SAM23877_3230).
  UDP-glucose <=> UDP-glucuronate. UDP-glucose + H2O + 2 NAD+ <=> UDP-glucuronate + 2 NADH + 2 H+ (R00286, EC 1.1.1.22). Catalysed by UDPglucose 6-dehydrogenase: rkpK (SAM23877_3103).
  O-Phospho-L-serine <=> L-Serine. O-Phospho-L-serine + H2O <=> L-Serine + Orthophosphate (R00582, EC 3.1.3.3). Catalysed by phosphoserine phosphatase: serB (SAM23877_1875).
  (R)-Lactate <=> Pyruvate. (R)-Lactate + NAD+ <=> Pyruvate + NADH + H+ (R00704, EC 1.1.1.28). Catalysed by D-lactate dehydrogenase: ddh (SAM23877_2214).
  Ethanol <=> Acetaldehyde. Ethanol + NADP+ <=> Acetaldehyde + NADPH + H+ (R00746, EC 1.1.1.2). Catalysed by alcohol dehydrogenase (NADP+): yahK (SAM23877_4767).
  Ethanol <=> Acetaldehyde. Ethanol + NAD+ <=> Acetaldehyde + NADH + H+ (R00754, EC 1.1.1.1). Catalysed by S-(hydroxymethyl)glutathione dehydrogenase / alcohol dehydrogenase: SAM23877_1765; alcohol dehydrogenase, propanol-preferring: SAM23877_0847.
  D-Fructose 1-phosphate <=> Glycerone phosphate. D-Fructose 1-phosphate <=> Glycerone phosphate + D-Glyceraldehyde (R02568, EC 4.1.2.13). Catalysed by fructose-bisphosphate aldolase, class II: SAM23877_1132, fba.
  alpha-D-Glucose <=> beta-D-Glucose (R01602, EC 5.1.3.3). Catalysed by aldose 1-epimerase: mro (SAM23877_2464), mro (SAM23877_2480), SAM23877_3967.
  D-Glucono-1,5-lactone <=> D-Gluconic acid. D-Glucono-1,5-lactone + H2O <=> D-Gluconic acid (R01519, EC 3.1.1.17). Catalysed by gluconolactonase: SAM23877_7015.
  beta-D-Glucose <=> beta-D-Glucose 6-phosphate. ATP + beta-D-Glucose <=> ADP + beta-D-Glucose 6-phosphate (R01600, EC 2.7.1.2). Catalysed by glucokinase: SAM23877_1164, glkA (SAM23877_2222), SAM23877_3421, glkA (SAM23877_5983).
  beta-D-Glucose <=> beta-D-Glucose 6-phosphate. Polyphosphate + beta-D-Glucose <=> Polyphosphate + beta-D-Glucose 6-phosphate (R02187, EC 2.7.1.63). Catalysed by polyphosphate glucokinase: ppgK (SAM23877_4857).
  alpha-D-Glucose <=> alpha-D-Glucose 6-phosphate. ATP + alpha-D-Glucose <=> ADP + alpha-D-Glucose 6-phosphate (R01786, EC 2.7.1.2). Catalysed by glucokinase: SAM23877_1164, glkA, SAM23877_3421.
  alpha-D-Glucose <=> alpha-D-Glucose 6-phosphate. Polyphosphate + alpha-D-Glucose <=> Polyphosphate + alpha-D-Glucose 6-phosphate (R02189, EC 2.7.1.63). Catalysed by polyphosphate glucokinase: ppgK.
  D-Glucose 1-phosphate <=> alpha-D-Glucose 6-phosphate (R00959, EC 5.4.2.2). Catalysed by phosphoglucomutase: pgm (SAM23877_0763).
  Butanoyl-CoA <=> Crotonoyl-CoA. Butanoyl-CoA + NADP+ <=> Crotonoyl-CoA + NADPH + H+ (R09738, EC 1.3.1.86). Catalysed by crotonyl-CoA reductase: srm4 (SAM23877_5633), ccr (SAM23877_6067).
  myo-Inositol <=> 2,4,6/3,5-Pentahydroxycyclohexanone. myo-Inositol + NAD+ <=> 2,4,6/3,5-Pentahydroxycyclohexanone + NADH + H+ (R01183, EC 1.1.1.18). Catalysed by myo-inositol 2-dehydrogenase / D-chiro-inositol 1-dehydrogenase: iolG (SAM23877_0967), SAM23877_5978, SAM23877_6524.
  2,4,6/3,5-Pentahydroxycyclohexanone <=> 3D-3,5/4-Trihydroxycyclohexane-1,2-dione. 2,4,6/3,5-Pentahydroxycyclohexanone <=> 3D-3,5/4-Trihydroxycyclohexane-1,2-dione + H2O (R02782, EC 4.2.1.44). Catalysed by inosose dehydratase: SAM23877_6522.
  3D-3,5/4-Trihydroxycyclohexane-1,2-dione <=> 5-Deoxy-D-glucuronate. 3D-3,5/4-Trihydroxycyclohexane-1,2-dione + H2O <=> 5-Deoxy-D-glucuronate (R08603, EC 3.7.1.22). Catalysed by 3D-(3,5/4)-trihydroxycyclohexane-1,2-dione acylhydrolase (decyclizing): iolD (SAM23877_6515).
  5-Deoxy-D-glucuronate <=> 2-Deoxy-5-keto-D-gluconic acid (R08503, EC 5.3.1.30). Catalysed by 5-deoxy-glucuronate isomerase: SAM23877_6516.
  2-Deoxy-5-keto-D-gluconic acid <=> 2-Deoxy-5-keto-D-gluconic acid 6-phosphate. 2-Deoxy-5-keto-D-gluconic acid + ATP <=> 2-Deoxy-5-keto-D-gluconic acid 6-phosphate + ADP (R05661, EC 2.7.1.92). Catalysed by 5-dehydro-2-deoxygluconokinase: SAM23877_6518.
  Benzoyl phosphate <=> Benzoate. Benzoyl phosphate + H2O <=> Benzoate + Orthophosphate (R01421, EC 3.6.1.7). Catalysed by acylphosphatase: acyP (SAM23877_5330).
  Cholesterol <=> Cholest-4-en-3-one. Cholesterol + Oxygen <=> Cholest-4-en-3-one + Hydrogen peroxide (R01459, EC 1.1.3.6). Catalysed by cholesterol oxidase: choD (SAM23877_4595).
  Pyridoxamine <=> Pyridoxal. Pyridoxamine + H2O + Oxygen <=> Pyridoxal + Ammonia + Hydrogen peroxide (R01710, EC 1.4.3.5). Catalysed by pyridoxamine 5'-phosphate oxidase: pdxH (SAM23877_3316), pdxH (SAM23877_3340), SAM23877_5827.
  Pyridoxine <=> Pyridoxal. Pyridoxine + Oxygen <=> Pyridoxal + Hydrogen peroxide (R01711, EC 1.4.3.5). Catalysed by pyridoxamine 5'-phosphate oxidase: pdxH, SAM23877_5827.
  L-Homoserine <=> O-Phospho-L-homoserine. ATP + L-Homoserine <=> ADP + O-Phospho-L-homoserine (R01771, EC 2.7.1.39). Catalysed by homoserine kinase: thrB (SAM23877_5100); homoserine kinase type II: SAM23877_6292.
  O-Phospho-L-homoserine <=> L-Threonine. O-Phospho-L-homoserine + H2O <=> L-Threonine + Orthophosphate (R01466, EC 4.2.3.1). Catalysed by threonine synthase: SAM23877_3413, thrC (SAM23877_5099).
  L-Threonine <=> Glycine. L-Threonine <=> Glycine + Acetaldehyde (R00751, EC 4.1.2.48). Catalysed by threonine aldolase: ltaE (SAM23877_1174).
  L-Homoserine <=> L-Aspartate 4-semialdehyde. L-Homoserine + NAD+ <=> L-Aspartate 4-semialdehyde + NADH + H+ (R01773, EC 1.1.1.3). Catalysed by homoserine dehydrogenase: hom (SAM23877_5098).
  L-Homoserine <=> L-Aspartate 4-semialdehyde. L-Homoserine + NADP+ <=> L-Aspartate 4-semialdehyde + NADPH + H+ (R01775, EC 1.1.1.3). Catalysed by homoserine dehydrogenase: hom.
  L-Homoserine <=> O-Succinyl-L-homoserine. Succinyl-CoA + L-Homoserine <=> CoA + O-Succinyl-L-homoserine (R01777, EC 2.3.1.46). Catalysed by homoserine O-acetyltransferase/O-succinyltransferase: metX (SAM23877_7299).
  Pectin <=> Pectate. Pectin + n H2O <=> n Methanol + Pectate (R02362, EC 3.1.1.11). Catalysed by pectinesterase: SAM23877_1953.
  Pectate <=> 4-(4-Deoxy-alpha-D-gluc-4-enuronosyl)-D-galacturonate. Pectate <=> 4-(4-Deoxy-alpha-D-gluc-4-enuronosyl)-D-galacturonate + Pectate (R02361, EC 4.2.2.2). Catalysed by pectate lyase: pel (SAM23877_1954), SAM23877_2869; pectate lyase: SAM23877_1193.
  L-Rhamnose <=> L-Rhamnulose (R02437, EC 5.3.1.14). Catalysed by L-rhamnose isomerase / sugar isomerase: SAM23877_1001.
  L-Rhamnulose <=> L-Rhamnulose 1-phosphate. ATP + L-Rhamnulose <=> ADP + L-Rhamnulose 1-phosphate (R03014, EC 2.7.1.5). Catalysed by rhamnulokinase: rhaB (SAM23877_0999).
  D-Mannonate <=> D-Fructuronate. D-Mannonate + NAD+ <=> D-Fructuronate + NADH + H+ (R02454, EC 1.1.1.57). Catalysed by fructuronate reductase: SAM23877_6558.
  epsilon-Caprolactone <=> 6-Hydroxyhexanoic acid. epsilon-Caprolactone + H2O <=> 6-Hydroxyhexanoic acid (R03751, EC 3.1.1.17). Catalysed by gluconolactonase: SAM23877_7015.
  N-Succinyl-LL-2,6-diaminoheptanedioate <=> LL-2,6-Diaminoheptanedioate. N-Succinyl-LL-2,6-diaminoheptanedioate + H2O <=> Succinate + LL-2,6-Diaminoheptanedioate (R02734, EC 3.5.1.18). Catalysed by succinyl-diaminopimelate desuccinylase: dapE (SAM23877_4918).
  LL-2,6-Diaminoheptanedioate <=> meso-2,6-Diaminoheptanedioate (R02735, EC 5.1.1.7). Catalysed by diaminopimelate epimerase: dapF (SAM23877_5496).
  meso-2,6-Diaminoheptanedioate <=> L-Lysine. meso-2,6-Diaminoheptanedioate <=> L-Lysine + CO2 (R00451, EC 4.1.1.20). Catalysed by diaminopimelate decarboxylase: SAM23877_0668, SAM23877_3125, lysA (SAM23877_5097).
  L-Fuculose 1-phosphate <=> (S)-Lactaldehyde + Glycerone phosphate. L-Fuculose 1-phosphate <=> Glycerone phosphate + (S)-Lactaldehyde (R02262, EC 4.1.2.17). Catalysed by L-fuculose-phosphate aldolase: fucA (SAM23877_1915).
  D-Fructose <=> D-Fructose 1-phosphate. Protein N(pi)-phospho-L-histidine + D-Fructose <=> Protein histidine + D-Fructose 1-phosphate (R03232, EC 2.7.1.202). Catalysed by fructose PTS system EIIBC or EIIC component: SAM23877_3245.
  2-Carboxy-2,5-dihydro-5-oxofuran-2-acetate <=> 3-Carboxy-cis,cis-muconate (R03307, EC 5.5.1.2). Catalysed by 3-carboxy-cis,cis-muconate cycloisomerase: pcaB (SAM23877_6352), pcaB (SAM23877_7517).
  2-Carboxy-2,5-dihydro-5-oxofuran-2-acetate <=> 2-Oxo-2,3-dihydrofuran-5-acetate. 2-Carboxy-2,5-dihydro-5-oxofuran-2-acetate <=> 2-Oxo-2,3-dihydrofuran-5-acetate + CO2 (R03470, EC 4.1.1.44). Catalysed by 3-oxoadipate enol-lactonase / 4-carboxymuconolactone decarboxylase: SAM23877_6017, SAM23877_6351.
  D-Allose 6-phosphate <=> D-Allulose 6-phosphate (R09030, EC 5.3.1.6). Catalysed by ribose 5-phosphate isomerase B: rpiB.
  3-Hydroxy-3-(4-methylpent-3-en-1-yl)glutaryl-CoA <=> 7-Methyl-3-oxo-6-octenoyl-CoA. 3-Hydroxy-3-(4-methylpent-3-en-1-yl)glutaryl-CoA <=> 7-Methyl-3-oxo-6-octenoyl-CoA + Acetate (R08090, EC 4.1.3.4). Catalysed by hydroxymethylglutaryl-CoA lyase: yngG (SAM23877_2813).
  7-Methyl-3-oxo-6-octenoyl-CoA <=> 5-Methylhex-4-enoyl-CoA + Acetyl-CoA. 7-Methyl-3-oxo-6-octenoyl-CoA + CoA <=> 5-Methylhex-4-enoyl-CoA + Acetyl-CoA (R08091, EC 2.3.1.16). Catalysed by acetyl-CoA acyltransferase: fadA.
  (2E)-5-Methylhexa-2,4-dienoyl-CoA <=> 3-Hydroxy-5-methylhex-4-enoyl-CoA. (2E)-5-Methylhexa-2,4-dienoyl-CoA + H2O <=> 3-Hydroxy-5-methylhex-4-enoyl-CoA (R08093, EC 4.2.1.17). Catalysed by enoyl-CoA hydratase: echA; 3-hydroxyacyl-CoA dehydrogenase / enoyl-CoA hydratase / 3-hydroxybutyryl-CoA epimerase: SAM23877_6384.
  3-Hydroxy-5-methylhex-4-enoyl-CoA <=> 5-Methyl-3-oxo-4-hexenoyl-CoA. 3-Hydroxy-5-methylhex-4-enoyl-CoA + NAD+ <=> 5-Methyl-3-oxo-4-hexenoyl-CoA + NADH + H+ (R08094, EC 1.1.1.35). Catalysed by 3-hydroxyacyl-CoA dehydrogenase / enoyl-CoA hydratase / 3-hydroxybutyryl-CoA epimerase: SAM23877_6384.
  5-Methyl-3-oxo-4-hexenoyl-CoA <=> 3-Methylcrotonyl-CoA. 5-Methyl-3-oxo-4-hexenoyl-CoA + CoA <=> 3-Methylcrotonyl-CoA + Acetyl-CoA (R08095, EC 2.3.1.16). Catalysed by acetyl-CoA acyltransferase: fadA.
  4-Hydroxyphenylglyoxylate <=> 4-Hydroxybenzaldehyde. 4-Hydroxyphenylglyoxylate <=> 4-Hydroxybenzaldehyde + CO2 (R02672, EC 4.1.1.7). Catalysed by benzoylformate decarboxylase: mdlC (SAM23877_0768).
  O-Phospho-L-serine <=> 3-Phosphonooxypyruvate. O-Phospho-L-serine + 2-Oxoglutarate <=> 3-Phosphonooxypyruvate + L-Glutamate (R04173, EC 2.6.1.52). Catalysed by phosphoserine aminotransferase: serC (SAM23877_3359).
  2,3,4,5-Tetrahydrodipicolinate <=> (2S,4S)-4-Hydroxy-2,3,4,5-tetrahydrodipicolinate. 2,3,4,5-Tetrahydrodipicolinate + NAD+ + H2O <=> (2S,4S)-4-Hydroxy-2,3,4,5-tetrahydrodipicolinate + NADH + H+ (R04198, EC 1.17.1.8). Catalysed by 4-hydroxy-tetrahydrodipicolinate reductase: dapB (SAM23877_5441).
  2,3,4,5-Tetrahydrodipicolinate <=> (2S,4S)-4-Hydroxy-2,3,4,5-tetrahydrodipicolinate. 2,3,4,5-Tetrahydrodipicolinate + NADP+ + H2O <=> (2S,4S)-4-Hydroxy-2,3,4,5-tetrahydrodipicolinate + NADPH + H+ (R04199, EC 1.17.1.8). Catalysed by 4-hydroxy-tetrahydrodipicolinate reductase: dapB.
  2,3,4,5-Tetrahydrodipicolinate <=> N-Succinyl-2-L-amino-6-oxoheptanedioate. Succinyl-CoA + 2,3,4,5-Tetrahydrodipicolinate + H2O <=> CoA + N-Succinyl-2-L-amino-6-oxoheptanedioate (R04365, EC 2.3.1.117). Catalysed by 2,3,4,5-tetrahydropyridine-2,6-dicarboxylate N-succinyltransferase: dapD (SAM23877_1987).
  N-Succinyl-LL-2,6-diaminoheptanedioate <=> N-Succinyl-2-L-amino-6-oxoheptanedioate. N-Succinyl-LL-2,6-diaminoheptanedioate + 2-Oxoglutarate <=> N-Succinyl-2-L-amino-6-oxoheptanedioate + L-Glutamate (R04475, EC 2.6.1.17). Catalysed by acetylornithine/N-succinyldiaminopimelate aminotransferase: argD (SAM23877_1632); N-succinyldiaminopimelate aminotransferase: dapC (SAM23877_3963).
  Chloroacetaldehyde <=> Chloroacetic acid. Chloroacetaldehyde + NAD+ + H2O <=> Chloroacetic acid + NADH + H+ (R05286, EC 1.2.1.3). Catalysed by aldehyde dehydrogenase (NAD+): SAM23877_0956, ald, yfmT, dhaS.
  Chloroacetic acid <=> Glycolate. Chloroacetic acid + H2O <=> Glycolate + Hydrochloric acid (R05287, EC 3.8.1.2, 3.8.1.3). Catalysed by 2-haloacid dehalogenase: SAM23877_0088, SAM23877_7585; haloacetate dehalogenase: SAM23877_6639.
  trans-3-Chloro-2-propene-1-ol <=> trans-3-Chloroallyl aldehyde. trans-3-Chloro-2-propene-1-ol + NAD+ <=> trans-3-Chloroallyl aldehyde + NADH + H+ (R05233, EC 1.1.1.1). Catalysed by S-(hydroxymethyl)glutathione dehydrogenase / alcohol dehydrogenase: SAM23877_1765; alcohol dehydrogenase, propanol-preferring: SAM23877_0847.
  trans-3-Chloroallyl aldehyde <=> trans-3-Chloroacrylic acid. trans-3-Chloroallyl aldehyde + H2O <=> trans-3-Chloroacrylic acid + 2 H+ (R05237, EC 1.2.1.3). Catalysed by aldehyde dehydrogenase (NAD+): SAM23877_0956, ald, yfmT, dhaS.
  cis-3-Chloro-2-propene-1-ol <=> cis-3-Chloroallyl aldehyde. cis-3-Chloro-2-propene-1-ol + NAD+ <=> cis-3-Chloroallyl aldehyde + NADH + H+ (R05234, EC 1.1.1.1). Catalysed by S-(hydroxymethyl)glutathione dehydrogenase / alcohol dehydrogenase: SAM23877_1765; alcohol dehydrogenase, propanol-preferring: SAM23877_0847.
  cis-3-Chloroallyl aldehyde <=> cis-3-Chloroacrylic acid. cis-3-Chloroallyl aldehyde + H2O <=> cis-3-Chloroacrylic acid + 2 H+ (R05238, EC 1.2.1.3). Catalysed by aldehyde dehydrogenase (NAD+): SAM23877_0956, ald, yfmT, dhaS.
  Benzoylacetyl-CoA <=> Benzoyl-CoA. Benzoylacetyl-CoA + CoA <=> Benzoyl-CoA + Acetyl-CoA (R05506, EC 2.3.1.16). Catalysed by acetyl-CoA acyltransferase: fadA.
  3-(3-Hydroxyphenyl)propanoic acid <=> 3-(2,3-Dihydroxyphenyl)propanoate. 3-(3-Hydroxyphenyl)propanoic acid + Oxygen + NADH + H+ <=> 3-(2,3-Dihydroxyphenyl)propanoate + H2O + NAD+ (R06786, EC 1.14.13.127). Catalysed by 3-(3-hydroxy-phenyl)propionate hydroxylase: SAM23877_5477.
  Phenylpropanoate <=> cis-3-(Carboxy-ethyl)-3,5-cyclo-hexadiene-1,2-diol. Phenylpropanoate + Oxygen + NADH + H+ <=> cis-3-(Carboxy-ethyl)-3,5-cyclo-hexadiene-1,2-diol + NAD+ (R06782, EC 1.14.12.19). Catalysed by 3-phenylpropionate/trans-cinnamate dioxygenase ferredoxin reductase component: SAM23877_2199, SAM23877_2522; 3-phenylpropionate/trans-cinnamate dioxygenase ferredoxin component: bedB.
  D-Mannonate <=> 2-Dehydro-3-deoxy-D-gluconate. D-Mannonate <=> 2-Dehydro-3-deoxy-D-gluconate + H2O (R05606, EC 4.2.1.8). Catalysed by mannonate dehydratase: rspA (SAM23877_6559).
  1-Hydroxymethylnaphthalene <=> 1-Naphthaldehyde. 1-Hydroxymethylnaphthalene + NAD+ <=> 1-Naphthaldehyde + NADH + H+ (R06917, EC 1.1.1.1). Catalysed by S-(hydroxymethyl)glutathione dehydrogenase / alcohol dehydrogenase: SAM23877_1765; alcohol dehydrogenase, propanol-preferring: SAM23877_0847.
  (2-Naphthyl)methanol <=> 2-Naphthaldehyde. (2-Naphthyl)methanol + NAD+ <=> 2-Naphthaldehyde + NADH + H+ (R06927, EC 1.1.1.1). Catalysed by S-(hydroxymethyl)glutathione dehydrogenase / alcohol dehydrogenase: SAM23877_1765; alcohol dehydrogenase, propanol-preferring: SAM23877_0847.
  2-Phenylacetamide <=> Phenylacetic acid. 2-Phenylacetamide + H2O <=> Phenylacetic acid + Ammonia (R02540, EC 3.5.1.4). Catalysed by amidase: amiB.
  alpha-Oxo-benzeneacetic acid <=> Benzaldehyde. alpha-Oxo-benzeneacetic acid <=> Benzaldehyde + CO2 (R01764, EC 4.1.1.7). Catalysed by benzoylformate decarboxylase: mdlC.
  Benzamide <=> Benzoate. Benzamide + H2O <=> Benzoate + Ammonia (R05590, EC 3.5.1.4). Catalysed by amidase: amiB.
  Trinitrotoluene <=> 4-Hydroxylamino-2,6-dinitrotoluene. Trinitrotoluene + 2 NADPH + 2 H+ <=> 4-Hydroxylamino-2,6-dinitrotoluene + 2 NADP+ + H2O (R08014, EC 1.-.-.-). Catalysed by N-ethylmaleimide reductase: nemA (SAM23877_3109).
  Trinitrotoluene <=> 4-Hydroxylamino-2,6-dinitrotoluene. Trinitrotoluene + 2 NADH + 2 H+ <=> 4-Hydroxylamino-2,6-dinitrotoluene + 2 NAD+ + H2O (R08017, EC 1.-.-.-). Catalysed by N-ethylmaleimide reductase: nemA.
  Trinitrotoluene <=> 2-Hydroxylamino-4,6-dinitrotoluene. Trinitrotoluene + 2 NADH + 2 H+ <=> 2-Hydroxylamino-4,6-dinitrotoluene + 2 NAD+ + H2O (R08042, EC 1.-.-.-). Catalysed by N-ethylmaleimide reductase: nemA.
  L-Fucose <=> L-Fucono-1,5-lactone. L-Fucose + NAD+ <=> L-Fucono-1,5-lactone + NADH + H+ (R08926, EC 1.1.1.122). Catalysed by D-threo-aldose 1-dehydrogenase: fdh (SAM23877_7134).
  L-Fucono-1,5-lactone <=> L-Fuconate. L-Fucono-1,5-lactone + H2O <=> L-Fuconate (R10689, EC 3.1.1.120). Catalysed by L-fucono-1,5-lactonase: SAM23877_7133.
  L-Fuconate <=> 2-Dehydro-3-deoxy-L-fuconate. L-Fuconate <=> 2-Dehydro-3-deoxy-L-fuconate + H2O (R03688, EC 4.2.1.68). Catalysed by L-fuconate dehydratase: SAM23877_7136.
  1D-chiro-Inositol <=> 1-Keto-D-chiro-inositol. 1D-chiro-Inositol + NAD+ <=> 1-Keto-D-chiro-inositol + NADH + H+ (R09951, EC 1.1.1.369). Catalysed by myo-inositol 2-dehydrogenase / D-chiro-inositol 1-dehydrogenase: iolG, SAM23877_5978, SAM23877_6524.
  Methanesulfonic acid <=> Sulfite. Methanesulfonic acid + Reduced FMN + Oxygen <=> FMN + Sulfite + H2O + Formaldehyde (R10206, EC 1.14.14.34, 1.14.14.5). Catalysed by FMN reductase: ssuE (SAM23877_0959), SAM23877_4261, ssuE (SAM23877_7200); alkanesulfonate monooxygenase: ssuD (SAM23877_0958), SAM23877_7189.
  3,24-Dioxocholest-4-en-26-oyl-CoA <=> 3-Oxochol-4-en-24-oyl-CoA. 3,24-Dioxocholest-4-en-26-oyl-CoA + CoA <=> 3-Oxochol-4-en-24-oyl-CoA + Propanoyl-CoA (R13467, EC 2.3.1.16). Catalysed by acetyl-CoA acyltransferase: fadA.
  3,22-Dioxochol-4-en-24-oyl-CoA <=> 3-Oxopregnene-20-carboxyl-CoA. 3,22-Dioxochol-4-en-24-oyl-CoA + CoA <=> 3-Oxopregnene-20-carboxyl-CoA + Acetyl-CoA (R13471, EC 2.3.1.16). Catalysed by acetyl-CoA acyltransferase: fadA.
  3-[(3aS,4S,5R,7aS)-5-Hydroxy-7a-methyl-1-oxooctahydro-1H-inden-4-yl]-3-oxopropanoyl-CoA <=> (3aS,4S,5R,7aS)-5-Hydroxy-7a-methyl-1-oxooctahydro-1H-indene-4-carboxyl-CoA + Acetyl-CoA. 3-[(3aS,4S,5R,7aS)-5-Hydroxy-7a-methyl-1-oxooctahydro-1H-inden-4-yl]-3-oxopropanoyl-CoA + CoA <=> (3aS,4S,5R,7aS)-5-Hydroxy-7a-methyl-1-oxooctahydro-1H-indene-4-carboxyl-CoA + Acetyl-CoA (R13479, EC 2.3.1.16). Catalysed by acetyl-CoA acyltransferase: fadA.
  9-Carboxy-6-methyl-3,7-dioxononanoyl-CoA <=> 7-Carboxy-4-methyl-5-oxoheptanoyl-CoA. 9-Carboxy-6-methyl-3,7-dioxononanoyl-CoA + CoA <=> 7-Carboxy-4-methyl-5-oxoheptanoyl-CoA + Acetyl-CoA (R13483, EC 2.3.1.16). Catalysed by acetyl-CoA acyltransferase: fadA.

## Modules complete in this genome
  Ectoine biosynthesis, aspartate => ectoine (M00033)
  Pentose phosphate pathway (Pentose phosphate cycle) (M00004)
  Pentose phosphate pathway, oxidative phase, glucose-6P => ribulose-5P (M00006)
  Pentose phosphate pathway, non-oxidative phase, fructose-6P => ribose-5P (M00007)
  Assimilatory sulfate reduction, sulfate => H2S (M00176)
  Dissimilatory nitrate reduction, nitrate => ammonia (M00530)
  Phosphate acetyltransferase-acetate kinase pathway, acetyl-CoA => acetate (M00579)
  CAM (Crassulacean acid metabolism), dark (M00168)
